CAG-269_sp904419495 (ParkinsonLab/Chicken_microbiome): bile acid 7beta-dehydroxylation
Organism: an organism or community that the file does not name
4 reactions and 1 gene.

1. 3alpha-Hydroxy-5beta-cholanate:NAD+ oxidoreductase (rxn02890_c0), EC 1.1.1.52
   NAD + Lithocholate <-> H+ + NADH + 3-Oxo-5beta-cholanate  (cytosol)
   Genes: k141_680_9708_11288

2. 3,7,12-trioxo-5beta-cholanate dehydrogenase (rxn21854_c0), EC 1.1.1.52
   NAD + Cholate <-> H+ + NADH + (5beta,7alpha,12alpha)-7,12-dihydroxy-3-oxocholan-24-oate  (cytosol)
   Genes: k141_680_9708_11288

3. 3alpha-hydroxycholanate dehydrogenase (NAD+) utilizing DCA (rxn45097_c0), EC 1.1.1.52
   NAD + Deoxycholate <-> H+ + NADH + (5beta,12alpha)-12-hydroxy-3-oxocholan-24-oate  (cytosol)
   Genes: k141_680_9708_11288

4. 3-alpha hydroxysteroid dehydrogenase, NAD+ dependent (rxn90075_c0), EC 1.1.1.52
   NAD [cytosol] + Cholate [extracellular space] <-> H+ [cytosol] + NADH [cytosol] + (5beta,7alpha,12alpha)-7,12-dihydroxy-3-oxocholan-24-oate [extracellular space]
   Genes: k141_680_9708_11288